# Arabinogalactan biosynthesis - Mycobacterium - Mycobacterium canettii CIPT 140070010
KEGG pathway mcx00572
Organism: Mycobacterium canettii CIPT 140070010 (Prokaryotes > Bacteria > Actinomycetota > Mycobacterium)
Projected from a reference pathway through KEGG orthologs, so not all of it need apply to this organism.
Class: Metabolism > Glycan biosynthesis and metabolism

Just like lipoarabinomannan (map00571), arabinogalactan (AG) is a major heteropolysaccharide found on the mycobacterium cell wall. AG consists of a linear galactan chain of galactofuranosyl (Galf) residues covalently connected to peptidoglycan (PG), with branches of three similar arabinan chains comprising arabinofuranosyl (Araf) residues. The non-reducing ends of arabinans are often covalently attached to the long fatty acids of mycolic acids. Thus, the covalently linked network of PG and mycolylated AG, termed the mycolyl-arabinogalactan-peptidoglycan (mAGP) complex, forms an exceptionally robust cell wall and provides a permeability barrier to antibiotics.

Galactofuranan biosynthesis, decaprenyl phosphate + UDP-GlcNAc (+ dTDP-Rha/UDP-Galf) => GL-5 (module M00888, complete in this genome)
(1) Decaprenol phosphate + UDP-N-acetyl-D-glucosamine => GlcNAc-pyrophosphoryldecaprenol. UDP-N-acetyl-D-glucosamine + Decaprenol phosphate <=> UMP + GlcNAc-pyrophosphoryldecaprenol (R12075, EC 2.7.8.35). Catalysed by UDP-GlcNAc:undecaprenyl-phosphate/decaprenyl-phosphate GlcNAc-1-phosphate transferase: rfe (BN42_21199).
(2) GlcNAc-pyrophosphoryldecaprenol + dTDP-L-rhamnose => Rhamnosyl-N-acetyl-glucosaminyl-decaprenyl diphosphate. dTDP-L-rhamnose + GlcNAc-pyrophosphoryldecaprenol <=> dTDP + Rhamnosyl-N-acetyl-glucosaminyl-decaprenyl diphosphate (R12077, EC 2.4.1.289). Catalysed by N-acetylglucosaminyl-diphospho-decaprenol L-rhamnosyltransferase: BN42_41316.
(3) Rhamnosyl-N-acetyl-glucosaminyl-decaprenyl diphosphate + UDP-alpha-D-galactofuranose => Glycolipid 3. UDP-alpha-D-galactofuranose + Rhamnosyl-N-acetyl-glucosaminyl-decaprenyl diphosphate <=> UDP + Glycolipid 3 (R12078, EC 2.4.1.287). Catalysed by rhamnopyranosyl-N-acetylglucosaminyl-diphospho-decaprenol beta-1,3/1,4-galactofuranosyltransferase: glfT (BN42_90305).
(4) Glycolipid 3 => Glycolipid 4. UDP-alpha-D-galactofuranose + Glycolipid 3 <=> UDP + Glycolipid 4 (R12079, EC 2.4.1.287). Catalysed by rhamnopyranosyl-N-acetylglucosaminyl-diphospho-decaprenol beta-1,3/1,4-galactofuranosyltransferase: glfT.
(5) Glycolipid 4 => Glycolipid 5. UDP-alpha-D-galactofuranose + Glycolipid 4 <=> UDP + Glycolipid 5 (R12080, EC 2.4.1.288). Catalysed by galactofuranosylgalactofuranosylrhamnosyl-N-acetylglucosaminyl-diphospho-decaprenol beta-1,5/1,6-galactofuranosyltransferase: glfT (BN42_90331).

Further reactions
  AGP + Trehalose monomycolate => mAGP. Trehalose monomycolate + AGP <=> alpha,alpha-Trehalose + mAGP (R13278, EC 2.3.1.-). Catalysed by diacylglycerol O-acyltransferase / trehalose O-mycolyltransferase / mycolyltransferase Ag85: fbpC (BN42_10168), fbpA (BN42_90327), fbpB (BN42_30153).

Other genes on the map
  BN42_90315: Conserved membrane protein of unknown function [K13686; EC 2.4.2.46]
  BN42_90328: Conserved membrane protein of unknown function [K13687; EC 2.4.2.-]
  BN42_40647: Putative arabinofuranosyltransferase AftC [K16647; EC 2.4.2.47]
  embA (BN42_90317): Integral membrane indolylacetylinositol arabinosyltransferase EmbA (arabinosylindolylacetylinositol synthase) [K11385; EC 2.4.2.-]
  embB (BN42_90318): Integral membrane indolylacetylinositol arabinosyltransferase EmbB (arabinosylindolylacetylinositol synthase) [K11386; EC 2.4.2.-]
  BN42_10281: Conserved membrane protein of unknown function [K16648; EC 2.4.2.-]
  BN42_41318: Conserved protein of unknown function, (CpsA-related protein) [K27775]
  BN42_90301: Conserved membrane protein of unknown function, alanine and leucine rich transmembrane protein [K22902]

Modules complete in this genome
  Galactofuranan biosynthesis, decaprenyl phosphate + UDP-GlcNAc (+ dTDP-Rha/UDP-Galf) => GL-5 (M00888)
